Organism: Bos taurus
Category: Metabolic

Steps:
1. NADH + Dihydroxyacetone phosphate + Hydrogen Ion => NAD + Glycerol 3-phosphate; enzyme: Glycerol-3-phosphate dehydrogenase [NAD(+)], cytoplasmic (GPD1)
2. Linoleoyl-CoA + Glycerol 3-phosphate => Coenzyme A + LPA(18:2(9Z,12Z)/0:0); enzyme: Dihydroxyacetone phosphate acyltransferase (GNPAT)
3. Transport: LPA(18:2(9Z,12Z)/0:0) [Mitochondrial Outer Membrane] => LPA(18:2(9Z,12Z)/0:0) [Endoplasmic Reticulum Membrane]
4. Eicosapentaenoyl-CoA + LPA(18:2(9Z,12Z)/0:0) => Coenzyme A + PA(18:2(9Z,12Z)/20:5(5Z,8Z,11Z,14Z,17Z)); enzyme: 1-acyl-sn-glycerol-3-phosphate acyltransferase alpha (AGPAT1)
5. Water + PA(18:2(9Z,12Z)/20:5(5Z,8Z,11Z,14Z,17Z)) => DG(18:2(9Z,12Z)/20:5(5Z,8Z,11Z,14Z,17Z)/0:0) + Phosphate; enzyme: Lipin 1 (LPIN1)
6. Clupanodonoyl-CoA + DG(18:2(9Z,12Z)/20:5(5Z,8Z,11Z,14Z,17Z)/0:0) => Coenzyme A + TG(18:2(9Z,12Z)/20:5(5Z,8Z,11Z,14Z,17Z)/22:5(7Z,10Z,13Z,16Z,19Z)); enzyme: Diacylglycerol O-acyltransferase 1 (DGAT1)

Linked pathways:
Glycolysis via Dihydroxyacetone phosphate

Proteins:
Glycerol-3-phosphate dehydrogenase [NAD(+)], cytoplasmic (GPD1, Q5EA88); Dihydroxyacetone phosphate acyltransferase (GNPAT, A4IF87); Lipin 1 (LPIN1, E1BPE8); Diacylglycerol O-acyltransferase 1 (DGAT1, Q8MK44); 1-acyl-sn-glycerol-3-phosphate acyltransferase alpha (AGPAT1, Q95JH2)

Metabolites:
Clupanodonoyl-CoA; Coenzyme A; DG(18:2(9Z,12Z)/20:5(5Z,8Z,11Z,14Z,17Z)/0:0); Dihydroxyacetone phosphate; Eicosapentaenoyl-CoA; Glycerol 3-phosphate; Hydrogen Ion; LPA(18:2(9Z,12Z)/0:0); Linoleoyl-CoA; NAD; NADH; PA(18:2(9Z,12Z)/20:5(5Z,8Z,11Z,14Z,17Z)); Phosphate; TG(18:2(9Z,12Z)/20:5(5Z,8Z,11Z,14Z,17Z)/22:5(7Z,10Z,13Z,16Z,19Z)); Water

Summary:
A triglyceride (TG, triacylglycerol, TAG, or triacylglyceride) is an ester derived from glycerol and three fatty acids. Triglycerides are the main constituents of body fat in humans and other animals, as well as vegetable fat. They are also present in the blood to enable the bidirectional transference of adipose fat and blood glucose from the liver, and are a major component of human skin oils (Wikipedia). De novo biosynthesis of triglycerides is also known as the phosphatidic acid pathway, and it is mainly associated with the liver and adipose tissue. All membrane-localized enzymes are coloured dark green in the image. First, dihydroxyacetone phosphate (or glycerone phosphate) from glycolysis is used by the cytosolic enzyme glycerol-3-phosphate dehydrogenase [NAD(+)] to synthesize sn-glycerol 3-phosphate. Second, the mitochondrial outer membrane enzyme glycerol-3-phosphate acyltransferase esterifies an acyl-group to the sn-1 position of sn-glycerol 3-phosphate to form 1-acyl-sn-glycerol 3-phosphate (lysophosphatidic acid or LPA). The next three steps are localized to the endoplasmic reticulum membrane. The enzyme 1-acyl-sn-glycerol-3-phosphate acyltransferase converts LPA into phosphatidic acid (1,2-diacyl-sn-glycerol 3-phosphate) by esterifying an acyl-group to the sn-2 position of the glycerol backbone. Next, magnesium-dependent phosphatidate phosphatase catalyzes the conversion of phosphatidic acid into diacylglycerol. Last, the enzyme diacylglycerol O-acyltransferase synthesizes triacylglycerol from diacylglycerol and a fatty acyl-CoA.

Pathway: De Novo Triacylglycerol Biosynthesis TG(18:2(9Z,12Z)/20:5(5Z,8Z,11Z,14Z,17Z)/22:5(7Z,10Z,13Z,16Z,19Z)) (SMP0075562, PW076578)